One subsystem of AGORA2 Helicobacter pylori Hp M5, a genome-scale metabolic model of Helicobacter pylori Hp M5, version 2.01: 4 reactions and 3 genes.
Reactions are grouped by the subsystem they have in other AGORA2 strains.

reaction | equation | compartment | EC | gene rule | PMID
Dimethylallyltranstransferase | Dimethylallyl diphosphate + Isopentenyl diphosphate → Geranyl diphosphate + Diphosphate | cytoplasm | 2.5.1.1 | unknown genes and AYS29_RS06015 and unknown gene | -
Geranyltranstransferase | Geranyl diphosphate + Isopentenyl diphosphate → Farnesyl diphosphate + Diphosphate | cytoplasm | 2.5.1.10 | unknown genes and AYS29_RS06015) or AYS29_RS06015 | -
Farnesyltranstransferase (Trans, Trans, Cis-Geranylgeranyl Diphosphate-Generating) | Farnesyl diphosphate + Isopentenyl diphosphate → Diphosphate + trans,trans,cis-Geranylgeranyl diphosphate | cytoplasm | 2.5.1.- | AYS29_RS06885 | -
Squalene epoxidase (nad[c]) | H+ + NADH + O2 + squalene → (S)-2,3-epoxysqualene + H2O + NAD+ | cytoplasm | - | sodB [WP_000494623.1] | -

Subsystem: Cholesterol metabolism